One subsystem of AGORA2 Escherichia coli FDA507, a genome-scale metabolic model of Escherichia coli FDA507, version 2.01: 35 reactions and 69 genes.

1. S-(2-Hydroxyacyl)glutathione hydrolase
   H2O + S-(2-Hydroxyacyl)glutathione <=> 2-Hydroxy carboxylate + Reduced glutathione  (cytosol)
   Genes: WP_000286494.1

2. Lactoylglutathione Lyase, EC 4.4.1.5
   Reduced glutathione + methylglyoxal => (R)-S-lactoylglutathionate(1-)  (cytosol)
   Genes: BD37_RS14145 or WP_001237796.1

3. Hydroxyacylglutathione Hydrolase, EC 3.1.2.6
   H2O + (R)-S-lactoylglutathionate(1-) => Reduced glutathione + H+ + D-lactate  (cytosol)
   Genes: (WP_001052715.1 or BD37_RS23790) or WP_000286494.1

4. D-Lactate dehydrogenase irreversible, EC 1.1.2.4, 1.1.2.5
   2 Ferricytochrome c + D-lactate => 2 Ferrocytochrome C + 2 H+ + Pyruvate  (cytosol)
   Genes: BD37_RS11345 or WP_000097342.1 or BD37_RS15645

5. 2-aceto-2-hydroxybutanoate synthase, EC 2.2.1.6
   2-Oxobutanoate + H+ + Pyruvate => (S)-2-Aceto-2-hydroxybutanoate + CO2  (cytosol)
   Genes: WP_000751612.1 or WP_000168421.1

6. 4-hydroxy-2-oxohexanoate pyruvate-lyase (propanal-forming)
   Propanal + Pyruvate <=> 4-Hydroxy-2-oxohexanoate  (cytosol)
   Genes: BD37_RS22940 or WP_001013510.1

7. D-Lactate Dehydrogenase, EC 1.1.1.28
   D-lactate + NAD+ <=> H+ + NADH + Pyruvate  (cytosol)
   Genes: (WP_000097342.1 or BD37_RS11345 or BD37_RS15645) or (BD37_RS11345 or WP_000097342.1 or BD37_RS15645)

8. pyruvate formate lyase, EC 2.3.1.54
   CoA + Pyruvate => Acetyl-CoA + Formate  (cytosol)
   Genes: (BD37_RS06510 or BD37_RS02195) or (BD37_RS20480 or BD37_RS02190 or BD37_RS20060)

9. acetaldehyde dehydrogenase (acetylating), EC 1.2.1.10
   Acetaldehyde + CoA + NAD+ <=> Acetyl-CoA + H+ + NADH  (cytosol)
   Genes: BD37_RS16730 or WP_000044300.1 or BD37_RS0127510 or BD37_RS30845

10. Acetyl-CoA:carbon-dioxide ligase (ADP-forming), EC 6.4.1.2
   Acetyl-CoA + Carboxybiotin-carboxyl-carrier protein => Holocarboxylase (biotin covalent bound to Lys residue of apoC) + Malonyl-CoA  (cytosol)
   Genes: BD37_RS23930 and BD37_RS0127460

11. Pyruvate-flavodoxin oxidoreductase (EC 1.2.7.-), EC 1.2.7.1
   Acetyl-CoA + CO2 + Reduced ferredoxin <=> CoA + Oxidized ferredoxin + H+ + Pyruvate  (cytosol)
   Genes: BD37_RS15655

12. pyruvate oxidase, EC 1.2.2.2
   H2O + Pyruvate + Ubiquinone-8 => Acetate + CO2 + Ubiquinol-8  (cytosol)
   Genes: BD37_RS20205

13. acetate kinase, EC 2.7.2.1
   Acetate + ATP <=> Acetyl phosphate + ADP  (cytosol)
   Genes: (BD37_RS10345 or BD37_RS06505 or WP_000095707.1) or (WP_001301837.1 or BD37_RS06505)

14. acylphosphatase (2), EC 3.6.1.7
   Acetyl phosphate + H2O => Acetate + H+ + phosphate  (cytosol)
   Genes: BD37_RS19745

15. Pyrophosphate:acetate phosphotransferase
   Acetate + Diphosphate => Acetyl phosphate + phosphate  (cytosol)
   Genes: WP_000661633.1 or WP_000038002.1 or BD37_RS22090 or WP_000855395.1 or BD37_RS23115

16. phosphotransacetylase, EC 2.3.1.8
   Acetyl-CoA + phosphate <=> Acetyl phosphate + CoA  (cytosol)
   Genes: BD37_RS10340 or WP_000086716.1 or WP_000582946.1

17. pyruvate oxidase, EC 1.2.3.3
   H+ + O2 + phosphate + Pyruvate => Acetyl phosphate + CO2 + Hydrogen peroxide  (cytosol)
   Genes: WP_000815358.1

18. Formate-hydrogen lyase, EC 1.2.1.2, 1.12.1.2
   Formate + H+ => CO2 + Hydrogen  (cytosol)

19. D-lactate dehydrogenase, EC 1.1.2.4
   D-lactate + Ubiquinone-8 => Pyruvate + Ubiquinol-8  (cytosol)
   Genes: BD37_RS11345 or WP_000097342.1 or BD37_RS15645

20. aldehyde dehydrogenase (aminoacetaldehyde, nad[c]), EC 1.2.1.3
   Aminoacetaldehyde + H2O + NAD+ <=> Glycine + 2 H+ + NADH  (cytosol)
   Genes: WP_000115947.1 or WP_001301920.1 or WP_001459360.1 or WP_000153502.1 or WP_000048659.1

21. (R)-Acetoin racemase
   (R)-Acetoin <=> (S)-Acetoin  (cytosol)
   Genes: BD37_RS05360 or WP_000816280.1

22. 2-Oxogluterate synthase, EC 1.2.4.2, 1.8.1.4, 2.3.1.61
   CO2 + NADH + Succinyl-CoA => 2-Oxoglutarate + CoA + NAD+  (cytosol)
   Genes: BD37_RS21240 or BD37_RS21235

23. alcohol dehydrogenase (glycerol), EC 1.1.1.1
   D-Glyceraldehyde + H+ + NADH <=> Glycerol + NAD+  (cytosol)
   Genes: (BD37_RS04170 or BD37_RS23075 or BD37_RS00660 or BD37_RS16730 or BD37_RS15280) or WP_001186359.1

24. Alcohol Dehydrogenase (L-Lactaldehyde), EC 1.1.1.21, 1.1.1.6
   (S)-lactaldehyde + NAD+ => H+ + methylglyoxal + NADH  (cytosol)
   Genes: WP_001186359.1

25. Lactaldehyde Dehydrogenase, EC 1.2.1.22
   H2O + (S)-lactaldehyde + NAD+ => 2 H+ + L-lactate + NADH  (cytosol)
   Genes: BD37_RS04180 or BD37_RS15570

26. S lactate acetaldehyde lyase formate forming
   L-lactate => Acetaldehyde + Formate  (cytosol)
   Genes: BD37_RS00170

27. L-Lactate dehydrogenase, irreversible
   2 Ferricytochrome c + L-lactate => 2 Ferrocytochrome C + 2 H+ + Pyruvate  (cytosol)
   Genes: BD37_RS04090

28. L-Lactate dehydrogenase (ubiquinone), EC 1.1.2.3
   L-lactate + Ubiquinone-8 => Pyruvate + Ubiquinol-8  (cytosol)
   Genes: BD37_RS04090

29. L-Lactate dehydrogenase (menaquinone), EC 1.1.2.3
   L-lactate + Menaquinone 8 => Menaquinol 8 + Pyruvate  (cytosol)
   Genes: BD37_RS04090

30. Lactaldehyde reductase (glycolaldehyde)
   glycolaldehyde + H+ + NADH <=> 1,2-Ethanediol + NAD+  (cytosol)
   Genes: WP_000013588.1 or BD37_RS08090

31. Malic Enzyme (NADP), EC 1.1.1.40
   L-malate + NADP+ => CO2 + NADPH + Pyruvate  (cytosol)
   Genes: BD37_RS09620

32. Dihydroxyacetone phosphotransferase, EC 2.7.1.121
   glycerone + Phosphoenolpyruvate => Dihydroxyacetone phosphate + Pyruvate  (cytosol)
   Genes: BD37_RS16935 or BD37_RS16935 or BD37_RS16935 or BD37_RS16930 or BD37_RS16935 or BD37_RS16925

33. Methylglyoxal Synthase, EC 4.2.3.3
   Dihydroxyacetone phosphate => methylglyoxal + phosphate  (cytosol)
   Genes: WP_000424181.1 or BD37_RS19775

34. phosphoenolpyruvate carboxylase, EC 4.1.1.31
   CO2 + H2O + Phosphoenolpyruvate => H+ + Oxaloacetate + phosphate  (cytosol)
   Genes: BD37_RS02170 or WP_001005582.1

35. Pyrophosphate:oxaloacetate carboxy-lyase (transphosphorylating)
   Oxaloacetate + Diphosphate => CO2 + Phosphoenolpyruvate + phosphate  (cytosol)
   Genes: BD37_RS07465 or WP_000122080.1

Subsystem: Pyruvate metabolism